ModelinRefCondition_ump (SystemsBioinformatics/cbmpy): tRNA charging
Organism: an organism or community that the file does not name
19 reactions.
The model file names no subsystems; reactions are grouped by the subsystem or pathway that their identifiers have in BiGG, VMH, KEGG or MetaCyc, so a group may be only a fragment of its pathway.

- ATP + L-Serine + tRNA(Ser) -> Diphosphate + AMP + L-Seryl-tRNA(Ser) in the cytosol. Seryl-tRNA synthetase (EC 6.1.1.11), no gene assigned.
- ATP + L-Threonine + tRNA(Thr) -> Diphosphate + AMP + L-Threonyl-tRNA(Thr) in the cytosol. Threonyl-tRNA synthetase (EC 6.1.1.3), no gene assigned.
- ATP + L-Proline + tRNA(Pro) -> Diphosphate + AMP + L-Prolyl-tRNA(Pro) in the cytosol. Prolyl-tRNA synthetase (EC 6.1.1.15), no gene assigned.
- ATP + L-Tryptophan + tRNA(Trp) -> Diphosphate + AMP + L-Tryptophanyl-tRNA(Trp) in the cytosol. Tryptophanyl-tRNA synthetase (EC 6.1.1.2), no gene assigned.
- ATP + L-Aspartate + tRNA(Asp) -> Diphosphate + AMP + L-Aspartyl-tRNA(Asp) in the cytosol. Aspartyl-tRNA synthetase (EC 6.1.1.12, 6.1.1.23), no gene assigned.
- ATP + L-Alanine + tRNA(Ala) -> Diphosphate + AMP + L-Alanyl-tRNA(Ala) in the cytosol. Alanyl-tRNA synthetase (EC 6.1.1.7), no gene assigned.
- ATP + L-Asparagine + tRNA(Asn) -> Diphosphate + AMP + L-Asparaginyl-tRNA(Asn) in the cytosol. Asparaginyl-tRNA synthetase (EC 6.1.1.22), no gene assigned.
- ATP + L-Arginine + tRNA(Arg) -> Diphosphate + AMP + L-Arginyl-tRNA(Arg) in the cytosol. Arginyl-tRNA synthetase (EC 6.1.1.19), no gene assigned.
- ATP + L-Lysine + tRNA(Lys) -> Diphosphate + AMP + L-Lysine-tRNA (Lys) in the cytosol. Lysyl-tRNA synthetase (EC 6.1.1.6), no gene assigned.
- ATP + L-Isoleucine + tRNA(Ile) -> Diphosphate + AMP + L-Isoleucyl-tRNA(Ile) in the cytosol. Isoleucyl-tRNA synthetase (EC 6.1.1.5), no gene assigned.
- ATP + L-Leucine + tRNA(Leu) -> Diphosphate + AMP + L-Leucyl-tRNA(Leu) in the cytosol. Leucyl-tRNA synthetase (EC 6.1.1.4), no gene assigned.
- ATP + Glycine + tRNA(Gly) -> Diphosphate + AMP + Glycyl-tRNA(Gly) in the cytosol. Glycyl-tRNA synthetase (EC 6.1.1.14), no gene assigned.
- ATP + L-Histidine + tRNA(His) -> Diphosphate + AMP + L-Histidyl-tRNA(His) in the cytosol. Histidyl-tRNA synthetase (EC 6.1.1.21), no gene assigned.
- ATP + L-Cysteine + tRNA(Cys) -> Diphosphate + AMP + L-Cysteinyl-tRNA(Cys) in the cytosol. Cysteinyl-tRNA synthetase (EC 6.1.1.15, 6.1.1.16), no gene assigned.
- ATP + L-Methionine + tRNA(Met) -> Diphosphate + AMP + L-Methionyl-tRNA (Met) in the cytosol. Methionyl-tRNA synthetase (EC 6.1.1.10), no gene assigned.
- 10-Formyltetrahydrofolate + L-Methionyl-tRNA (Met) -> H+ + 5,6,7,8-Tetrahydrofolate + N-Formylmethionyl-tRNA in the cytosol. Methionyl-tRNA formyltransferase (EC 2.1.2.9), no gene assigned.
- ATP + L-Tyrosine + tRNA(Tyr) -> Diphosphate + AMP + L-Tyrosyl-tRNA(Tyr) in the cytosol. tyrosyl-tRNA synthetase (EC 6.1.1.1), no gene assigned.
- ATP + L-Valine + tRNA(Val) -> Diphosphate + AMP + L-Valyl-tRNA(Val) in the cytosol. Valyl-tRNA synthetase (EC 6.1.1.9), no gene assigned.
- ATP + L-Phenylalanine + tRNA(Phe) <-> Diphosphate + AMP + L-Phenylalanyl-tRNA(Phe) in the cytosol. Phenylalanyl-tRNA synthetase (EC 6.1.1.20), no gene assigned.